GCA_002222615.2 (dienerlab/2026_strain_course): staphylopine biosynthesis
Organism: an organism or community that the file does not name
5 reactions and 3 genes.

1. glutamine racemase, EC 5.1.1.10, 5.1.1.1
   L-Glutamine <-> D-Glutamine  (cytosol)
   Genes: CP022412_2_1374 or CP022412_2_1404 or CP022412_2_3005
   KEGG R00579; MetaNetX MNXR106589

2. serine racemase, EC 5.1.1.10, 5.1.1.1
   L-Serine <-> D-Serine  (cytosol)
   Genes: CP022412_2_1374 or CP022412_2_1404 or CP022412_2_3005
   KEGG R00589; MetaNetX MNXR104348

3. ornithine racemase, EC 5.1.1.10, 5.1.1.1
   Ornithine <-> D-Ornithine  (cytosol)
   Genes: CP022412_2_1374 or CP022412_2_1404 or CP022412_2_3005
   KEGG R00672; MetaNetX MNXR106636

4. 2-Amino-3-mercaptopropionic acid racemase, EC 5.1.1.10, 5.1.1.1
   L-Cysteine <-> D-Cysteine  (cytosol)
   Genes: CP022412_2_1374 or CP022412_2_1404 or CP022412_2_3005
   KEGG R00903; MetaNetX MNXR106740

5. amino-acid racemase, EC 5.1.1.10, 5.1.1.1
   L-Amino acid <-> D-Amino acid  (cytosol)
   Genes: CP022412_2_1374 or CP022412_2_1404 or CP022412_2_3005
   KEGG R01265; MetaNetX MNXR106895

Genes: CP022412_2_1374, CP022412_2_1404, CP022412_2_3005